CH8-bin.22 (IdunBurgos/Enrichment_cultures_GEM_analysis): Phenylalanine, tyrosine and tryptophan biosynthesis
Organism: an organism or community that the file does not name
3 reactions and 2 genes.
The model file names no subsystems; reactions are grouped by the subsystem or pathway that their identifiers have in BiGG, VMH, KEGG or MetaCyc, so a group may be only a fragment of its pathway.

reaction | equation | compartment | EC | gene rule | PMID
ANS2: Anthranilate synthase 2 | Chorismate + Ammonium => Anthranilate + H2O + H+ + Pyruvate | cytosol | 4.1.3.27 | gene934 | -
AROH: L-Arogenate hydro-lyase | L-Arogenate => CO2 + H2O + L-Phenylalanine | cytosol | 4.2.1.51, 4.2.1.91 | gene938 | -
C4HP | 3-(4-Hydroxyphenyl)pyruvate + H+ <=> 4-Hydroxyphenylacetaldehyde + CO2 | cytosol | - | - | -

Genes: gene934, gene938